One subsystem of Arnold2014_fum2_Cntl_Loopless_Rmin (HAHerrmann/FluxSamplingCol0Fum2), a genome-scale metabolic model of Arabidopsis thaliana: 4 reactions and 6 genes.

- ATP + Fructose 6-phosphate => ADP + Fructose 2,6-bisphosphate + H+, proton in the cytosol. F6P kinase (EC 2.7.1.105), encoded by 4*(F2KP). Closed in the default model.
- H2O, water + Fructose 2,6-bisphosphate => Orthophosphate + Fructose 6-phosphate in the cytosol. F26BP phosphorylase (EC 3.1.3.46), encoded by 4*(F2KP). Closed in the default model.
- Fructose 6-phosphate + UDP-Glucose => Sucrose-6-phosphate + Uridine diphosphate in the cytosol. S6P synthase (EC 2.4.1.14), encoded by 2*(SPS1F) or 4*(SPS1F). Closed in the default model.
- H2O, water + Sucrose-6-phosphate => Sucrose + Orthophosphate in the cytosol. S6P phosphorylase (EC 3.1.3.24), encoded by 2*(AT2G35840 or SPP2). Closed in the default model.

Subsystem: sucrose synthesis